SRR9205638.asm1 (Gibbons-Lab/2021_microbiome_course_data): Energy Production and Conversion
Organism: an organism or community that the file does not name
3 reactions and 3 genes.
The model file names no subsystems; reactions are grouped by the subsystem or pathway that their identifiers have in BiGG, VMH, KEGG or MetaCyc, so a group may be only a fragment of its pathway.

- Acetate + ATP + Coenzyme A -> Acetyl-CoA + AMP + Diphosphate in the cytosol. Acetyl-CoA synthetase, encoded by k141_2_140.
- ATP + Sedoheptulose 7-phosphate -> ADP + Sedoheptulose 1,7-bisphosphate + H+ in the cytosol. Phosphofructokinase (s7p), encoded by k141_2_85.
- Flavin adenine dinucleotide oxidized + 2 H+ + Menaquinone 7 + Succinate -> Flavin adenine dinucleotide reduced + Fumarate + Menaquinol 7 in the cytosol. Succinate dehydrogenase dehydrogenase (menaquinone 8 as acceptor), encoded by k141_2_72.